# beta-Lactam resistance - Microbacterium sp. SGAir0570
KEGG pathway mics01501
Organism: Microbacterium sp. SGAir0570 (Prokaryotes > Bacteria > Actinomycetota > Microbacterium)
Derived from the reference map by orthology, which does not show that the pathway is active here.
Class: Human Diseases > Drug resistance: antimicrobial

[Interactions and regulation (reference wiring, genes placed by orthology)]
  C1N74_02040 [penP] inhibits beta-Lactam antibiotics.
  beta-Lactam antibiotics inhibits C1N74_05800 [ftsI].
  beta-Lactam antibiotics indirectly activates C1N74_08985 [oppA] group (C1N74_08985 [oppA], C1N74_08980 [oppB], C1N74_08975 [oppC], C1N74_08970 [oppF]).
  C1N74_08985 [oppA] group indirectly activates C1N74_01265 [nagZ].

[Genes]
  C1N74_01265: beta-N-acetylhexosaminidase [K01207; EC 3.2.1.52]
  C1N74_08985: ABC transporter substrate-binding protein [K15580]
  C1N74_08980: ABC transporter permease [K15581]
  C1N74_08975: ABC transporter permease [K15582]
  C1N74_08970: ABC transporter ATP-binding protein [K10823]
  C1N74_02040: serine hydrolase [K17836; EC 3.5.2.6]
  C1N74_05800: penicillin-binding protein 2 [K03587; EC 3.4.16.4]
